itaconate degradation in Megasphaera sp. MJR8396C
Subsystem of 2775506928_genes (wtscott31/megasphaera-mjr8396c-gem), a genome-scale metabolic model of Megasphaera sp. MJR8396C. It holds 4 reactions and 1 gene.

1. succinyl-CoA:malate CoA-transferase, EC 2.8.3.22, 2.8.3.20
   L-Malate + Succinyl-CoA ⇌ Succinate + Malyl-CoA  (cytosol)
   Genes: 2776381232

2. Succinyl-CoA:citramalate CoA-transferase, EC 2.8.3.22, 2.8.3.20
   H+ + Succinyl-CoA + Itaconate ⇌ Succinate + Itaconyl-CoA  (cytosol)
   Genes: 2776381232

3. Succinyl-CoA:citramalate CoA-transferase, EC 2.8.3.22, 2.8.3.20
   H+ + Succinyl-CoA + Citramalate ⇌ Succinate + Citramalyl-CoA  (cytosol)
   Genes: 2776381232

4. Succinyl-CoA:citramalate CoA-transferase, EC 2.8.3.22, 2.8.3.20
   H+ + Succinyl-CoA + S-Citramalate ⇌ Succinate + L-Citramalyl-CoA  (cytosol)
   Genes: 2776381232